725.21 (emmamglass/Bacterial_Pathogens_GENRE_Database): Valine, leucine and isoleucine degradation
Organism: Haemophilus influenzae biotype aegyptius
13 reactions and 4 genes.
The model file names no subsystems; reactions are grouped by the subsystem or pathway that their identifiers have in BiGG, VMH, KEGG or MetaCyc, so a group may be only a fragment of its pathway.
The model names genes by KEGG entries, such as hif:HIBPF_10710. These are probably homologs, not this organism's own genes.

reaction | equation | compartment | EC | gene rule | PMID
Valine Transaminase | 2-Oxoglutarate + L-Valine <=> L-Glutamate + 3-Methyl-2-oxobutanoate | cytosol | 2.6.1.42, 2.6.1.6 | hif:HIBPF_10710 | -
Isoleucine Transaminase | L-Isoleucine + 2-Oxoglutarate <=> 3MOP + L-Glutamate | cytosol | 2.6.1.42 | hif:HIBPF_10710 | -
BRANCHED-CHAINAMINOTRANSFERLEU-RXN | L-Leucine + 2-Oxoglutarate <=> 4MOP + L-Glutamate | cytosol | 2.6.1.42, 2.6.1.6, 2.6.1.67 | hif:HIBPF_10710 | -
3-methyl-2-oxobutanoate dehydrogenase, 4-Methyl-2-oxopentanoate transforming | TPP + H+ + 4MOP <=> 3-Methyl-1-hydroxybutyl-TPP + CO2 | cytosol | 1.2.4.4 | phm:PSMK_10410 | -
rxn07433 | Lipoamide + 3-Methyl-1-hydroxybutyl-TPP <=> S-(3-Methylbutanoyl)-dihydrolipoamide-E + TPP + H+ | cytosol | 1.2.4.4 | phm:PSMK_10410 | -
rxn07435 | 2-Methyl-1-hydroxybutyl-TPP + Lipoamide <=> S-(2-Methylbutanoyl)-dihydrolipoamide-E + TPP + H+ | cytosol | 1.2.4.4 | phm:PSMK_10410 | -
3-methyl-2-oxobutanoate dehydrogenase, 3-Methyl-2-oxopentanoate transforming | TPP + H+ + 3MOP <=> CO2 + 2-Methyl-1-hydroxybutyl-TPP | cytosol | 1.2.4.4 | phm:PSMK_10410 | -
3-methyl-2-oxobutanoate dehydrogenase, 2-Methyl-1-hydroxypropyl-ThPP transforming | 2-Methyl-1-hydroxypropyl-TPP + Lipoamide <=> TPP + S-(2-Methylpropionyl)-dihydrolipoamide | cytosol | 1.2.4.4 | phm:PSMK_10410 | -
3-methyl-2-oxobutanoate dehydrogenase | TPP + H+ + 3-Methyl-2-oxobutanoate <=> CO2 + 2-Methyl-1-hydroxypropyl-TPP | cytosol | 1.2.4.4 | phm:PSMK_10410 | -
Isovaleryl-Coa Dehydrogenase | Isovaleryl-CoA + FAD <=> Dimethylacryloyl-CoA + FADH2 | cytosol | 1.3.8.4, 1.3.99.10, 1.3.99.3 | hic:NTHIC486_00961 | -
Enoyl-Coa Hydratase, 3-Hydroxyisovaleryl-Coa Forming | H2O + Dimethylacryloyl-CoA <=> 3-Hydroxyisovaleryl-CoA | cytosol | 4.2.1.17 | dex:HWD60_13890 | -
(S)-3-Hydroxyisobutyryl-CoA hydro-lyase | Methacrylyl-CoA + H2O <=> (S)-3-Hydroxyisobutyryl-CoA | cytosol | 4.2.1.17 | dex:HWD60_13890 | -
Unsaturated Acyl-Coa Hydratase | 2-methyl-3-hydroxy-butyryl-CoA <=> Tiglyl-CoA + H2O | cytosol | 4.2.1.17 | dex:HWD60_13890 | -

Genes: hif:HIBPF_10710, phm:PSMK_10410, hic:NTHIC486_00961, dex:HWD60_13890